AGORA2 Bacillus cereus BAG1X1 2: Beta-alanine metabolism
Organism: Bacillus cereus BAG1X1 2
9 reactions and 22 genes.

reaction | equation | compartment | EC | gene rule | PMID
3-Hydroxyisobutyryl-Coenzyme A Hydrolase | 3-hydroxypropanoyl-CoA(4-) + H2O -> 3-hydroxypropionate + CoA + H+ | cytosol | 3.1.2.4 | ICE_RS07355 or WP_000139782.1 | -
Aminobutyraldehyde Dehydrogenase | 4-Aminobutanal + H2O + NAD+ -> 4-Aminobutanoate + 2 H+ + NADH | cytosol | 1.2.1.-, 1.2.1.19, 1.2.1.3 | (WP_000716481.1 or ICE_RS02675 or ICE_RS13880 or WP_000028384.1) or (ICE_RS07685 or WP_000591711.1 or ICE_RS15055 or WP_000414846.1) | -
4-Aminobutyraldehyde:nad[c]+ oxidoreductase | 4-Aminobutanal + H2O + NADP+ <-> 4-Aminobutanoate + 2 H+ + NADPH | cytosol | 1.2.1.3 | WP_000028384.1 or ICE_RS02675 or ICE_RS13880 or WP_000716481.1 | -
Aspartate 1-Decarboxylase | L-aspartate + H+ -> beta-alanine + CO2 | cytosol | 4.1.1.11, 4.1.1.15 | 1053171.3.789.peg | -
B-alanine-pyruvate aminotransferase | beta-alanine + Pyruvate <-> L-alanine + 3-oxopropanoate | cytosol | 2.6.1.18 | WP_000312915.1 or WP_000648384.1 | -
N-(D-1-carboxyethyl)-beta-alanine:NAD+ oxidoreductase(beta-alanine-forming) | beta-Alanopine + H2O + NAD+ <-> beta-alanine + H+ + NADH + Pyruvate | cytosol | - | ICE_RS27590 or ICE_RS06860 or WP_000637207.1 | -
N-Acetyl-beta-alanine amidohydrolase | H2O + N-Acetyl-beta-alanine <-> Acetate + beta-alanine | cytosol | - | ICE_RS16335 or WP_002094130.1 | -
beta-Alanyl-CoA cmmonia-lyase | beta-Alanyl-CoA <-> H+ + Ammonium + acryloyl-CoA(4-) | cytosol | - | WP_000813967.1 or ICE_RS19110 or WP_000041261.1 or ICE_RS13855 | -
Beta-Aminopropion Aldehyde:NAD+ Oxidoreductase | beta-Aminopropion aldehyde + H2O + NAD+ -> beta-alanine + 2 H+ + NADH | cytosol | - | WP_000028384.1 or WP_000716481.1 or ICE_RS13880 or ICE_RS02675 | -